Folate biosynthesis in an organism or community that the file does not name
Subsystem of FSW8-bin-2_model_KBase_model (celawson87/reverseEcology), a genome-scale metabolic model of an organism or community that the file does not name. It holds 11 reactions and 7 genes.
The model file names no subsystems; reactions are grouped by the subsystem or pathway that their identifiers have in BiGG, VMH, KEGG or MetaCyc, so a group may be only a fragment of its pathway.

1. 2 amino 4 hydroxy 6 D erythro 1 2 3 trihydroxypropyl 7 8 dihydropteridine glycolaldehyde lyase, EC 4.1.2.25
   Dihydroneopterin ⇌ Glycolaldehyde + 6-hydroxymethyl dihydropterin  (cytosol_0)
   Genes: FSW8-bin-2.genome.CDS.1739

2. ATP 2 amino 4 hydroxy 6 hydroxymethyl 7 8 dihydropteridine 6 pyrophosphotransferase, EC 2.7.6.3
   ATP + 6-hydroxymethyl dihydropterin ⇌ AMP + H+ + 2-Amino-4-hydroxy-6-hydroxymethyl-7-8-dihydropteridinediphosphate  (cytosol_0)
   Genes: FSW8-bin-2.genome.CDS.1740

3. 2 amino 4 hydroxy 6 hydroxymethyl 7 8 dihydropteridine diphosphate 4 aminobenzoate 2 amino 4 hydroxydihydropteridine 6 methenyltransferase, EC 2.5.1.15
   ABEE + 2-Amino-4-hydroxy-6-hydroxymethyl-7-8-dihydropteridinediphosphate → PPi + H+ + Dihydropteroate  (cytosol_0)
   Genes: FSW8-bin-2.genome.CDS.1738

4. 2 amino 4 hydroxy 6 hydroxymethyl 7 8 dihydropteridine 4 aminobenzoate 2 amino 4 hydroxydihydropteridine 6 methenyltransferase, EC 2.5.1.15
   ABEE + 6-hydroxymethyl dihydropterin ⇌ H2O + Dihydropteroate  (cytosol_0)
   Genes: FSW8-bin-2.genome.CDS.1738

5. 7,8-dihydropteroate:L-glutamate ligase (ADP-forming), EC 6.3.2.12, 6.3.2.17
   ATP + L-Glutamate + Dihydropteroate → ADP + Phosphate + H+ + Dihydrofolate  (cytosol_0)
   Genes: (FSW8-bin-2.genome.CDS.1931) and (FSW8-bin-2.genome.CDS.1931)

6. chorismate:L-glutamine aminotransferase, EC 2.6.1.85
   L-Glutamine + Chorismate ⇌ L-Glutamate + ADC  (cytosol_0)
   Genes: ((FSW8-bin-2.genome.CDS.1379)) or ((FSW8-bin-2.genome.CDS.1379))

7. Tetrahydrofolate:L-glutamate gamma-ligase (ADP-forming), EC 6.3.2.17
   ATP + L-Glutamate + Tetrahydrofolate → ADP + Phosphate + H+ + THF-L-glutamate  (cytosol_0)
   Genes: (FSW8-bin-2.genome.CDS.1931) and (FSW8-bin-2.genome.CDS.1931)

8. GTP 8 9 hydrolase, EC 3.5.4.16
   H2O + GTP → Formamidopyrimidine nucleoside triphosphate  (cytosol_0)
   Genes: FSW8-bin-2.genome.CDS.1737 or FSW8-bin-2.genome.CDS.1736

9. formamidopyrimidine nucleoside triphosphate amidohydrolase, EC 3.5.4.16
   H2O + Formamidopyrimidine nucleoside triphosphate ⇌ Formate + H+ + 2,5-Diaminopyrimidine nucleoside triphosphate  (cytosol_0)
   Genes: FSW8-bin-2.genome.CDS.1737 or FSW8-bin-2.genome.CDS.1736

10. 2 5 Diaminopyrimidine nucleoside triphosphate mutase, EC 3.5.4.16
   2,5-Diaminopyrimidine nucleoside triphosphate ⇌ 2,5-Diamino-6-(5'-triphosphoryl-3',4'-trihydroxy-2'-oxopentyl)- amino-4-oxopyrimidine  (cytosol_0)
   Genes: FSW8-bin-2.genome.CDS.1737 or FSW8-bin-2.genome.CDS.1736

11. 2 Amino 4 hydroxy 6 erythro 1 2 3 trihydroxypropyl dihydropteridine triphosphate hydrolase, EC 3.5.4.16
   2,5-Diamino-6-(5'-triphosphoryl-3',4'-trihydroxy-2'-oxopentyl)- amino-4-oxopyrimidine → H2O + 7,8-Dihydroneopterin 3'-triphosphate  (cytosol_0)
   Genes: FSW8-bin-2.genome.CDS.1737 or FSW8-bin-2.genome.CDS.1736

Genes: FSW8-bin-2.genome.CDS.1738, FSW8-bin-2.genome.CDS.1739, FSW8-bin-2.genome.CDS.1737, FSW8-bin-2.genome.CDS.1736, FSW8-bin-2.genome.CDS.1740, FSW8-bin-2.genome.CDS.1379, FSW8-bin-2.genome.CDS.1931